Ubiquinone and other terpenoid-quinone biosynthesis in Desulfovibrio vulgaris (strain Hildenborough / ATCC 29579 / NCIMB 8303)
Subsystem of Path2Models BMID000000141529, a genome-scale metabolic model of Desulfovibrio vulgaris (strain Hildenborough / ATCC 29579 / NCIMB 8303). It holds 9 reactions and 7 genes.
The model assigns no subsystems; reactions are grouped by the KEGG pathway of their KEGG reaction, so a group may be only a fragment of its pathway. Arrows are two-way because the pipeline did not curate directions.

1. 4-hydroxy-3-polyprenylbenzoate carboxy-lyase, EC 4.1.1.-
   H(+) + 4-Hydroxy-3-polyprenylbenzoate ⇌ CO(2) + 2-Polyprenylphenol  (intracellular)
   Genes: DVU2320 or DVU3307

2. 3-octaprenyl-4-hydroxybenzoate carboxy-lyase, EC 4.1.1.-
   H(+) + 4-hydroxy-3-octaprenylbenzoate ⇌ CO(2) + 2-octaprenylphenol  (intracellular)
   Genes: DVU2320 or DVU3307

3. R06859, EC 2.1.1.163
   H(+) + Phylloquinone + S-adenosyl-L-homocysteine ⇌ S-adenosyl-L-methionine + demethylphylloquinone  (intracellular)
   Genes: DVU3174

4. S-adenosyl-L-methione:demethylmenaquinone methyltransferase, EC 2.1.1.163
   H(+) + S-adenosyl-L-homocysteine + Menaquinone ⇌ S-adenosyl-L-methionine + 2-Demethylmenaquinone  (intracellular)
   Genes: DVU3174

5. R08774, EC 2.1.1.201
   S-adenosyl-L-homocysteine + 2-Polyprenyl-3-methyl-6-methoxy-1,4-benzoquinone ⇌ S-adenosyl-L-methionine + 2-Polyprenyl-6-methoxy-1,4-benzoquinone  (intracellular)
   Genes: DVU3174

6. methyltransferase, EC 2.1.1.163, 2.1.1.201
   H(+) + S-adenosyl-L-homocysteine + 2-Octaprenyl-3-methyl-6-methoxy-1,4-benzoquinone ⇌ S-adenosyl-L-methionine + 6-methoxy-2-octaprenyl-1,4-benzoquinone  (intracellular)
   Genes: DVU3174

7. L-tyrosine:2-oxoglutarate aminotransferase, EC 2.6.1.1, 2.6.1.5, 2.6.1.57, 2.6.1.9
   2-oxoglutarate + L-tyrosine zwitterion ⇌ 3-(4-hydroxyphenyl)pyruvate + L-glutamate  (intracellular)
   Genes: DVU0841 or DVU3223 or DVU1029

8. Polyisopentenylpyrolinate:4-hydroxybenzoate nonaprenyltransferase, EC 2.5.1.-, 2.5.1.39
   H(+) + diphosphate(3-) + 4-Hydroxy-3-polyprenylbenzoate ⇌ 4-hydroxybenzoate + all-trans-Polyprenyl diphosphate  (intracellular)
   Genes: DVU0973

9. all-trans-octaprenyl-diphosphate:4-hydroxybenzoate 3-octaprenyltransferase, EC 2.5.1.-, 2.5.1.39
   4-hydroxybenzoate + all-trans-Octaprenyl diphosphate ⇌ diphosphate(3-) + 4-hydroxy-3-octaprenylbenzoate  (intracellular)
   Genes: DVU0973

Genes: DVU2320, DVU3307, DVU0973, DVU3174, DVU0841, DVU3223, DVU1029